reduced_model_S16 (LewisLabUCSD/iCHO3K): C5-BRANCHED DIBASIC ACID METABOLISM
Organism: an organism or community that the file does not name
6 reactions and 4 genes.

1. Itaconate--CoA ligase (GDP-forming), mitochondrial (ITCOAL1m), EC 6.2.1.4
   CoA + gtp c10h12n5o14p3 + itaconate c5h4o4 ⇌ phosphate + gdp c10h12n5o11p2 + itaconyl coa c26h35n7o19p3s  (mitochondrion)
   Genes: Suclg1 and Suclg2

2. L-Citramalyl-CoA hydro-lyase, mitochondrial (CITMCOAHm), EC 4.2.1.56
   h2o + itaconyl coa c26h35n7o19p3s ⇌ (3s)-citramalyl-coa(5-); 2-hydroxy-2-methyl-butanedioyl - coa  (mitochondrion)
   Genes: Clybl

3. L-Citramalyl-CoA pyruvate-lyase (CITMCOALm), EC 4.1.3.25
   (3s)-citramalyl-coa(5-); 2-hydroxy-2-methyl-butanedioyl - coa → pyruvate + acetyl-coa  (mitochondrion)
   Genes: Clybl

4. Itaconate--CoA ligase (ADP-forming), mitochondrial (ITCOALm), EC 6.2.1.5
   CoA + atp c10h12n5o13p3 + itaconate c5h4o4 ⇌ adp c10h12n5o10p2 + phosphate + itaconyl coa c26h35n7o19p3s  (mitochondrion)
   Genes: Suclg1 and Sucla2

5. mesaconate--CoA ligase (ADP-forming), mitochondrial (MECOALm)
   CoA + atp c10h12n5o13p3 + mesaconate;(e)-2-methyl-2-butenedioic acid ⇌ adp c10h12n5o10p2 + phosphate + mesaconyl-coa  (mitochondrion)
   Genes: Suclg1 and Sucla2

6. mesaconate--CoA ligase (GDP-forming) (MECOAS1m)
   CoA + gtp c10h12n5o14p3 + mesaconate;(e)-2-methyl-2-butenedioic acid ⇌ phosphate + gdp c10h12n5o11p2 + mesaconyl-coa  (mitochondrion)
   Genes: Suclg1 and Suclg2